SRR9275277.asm1 (Gibbons-Lab/2021_microbiome_course_data): Glycine and Serine Metabolism
Organism: an organism or community that the file does not name
15 reactions and 19 genes.
The model file names no subsystems; reactions are grouped by the subsystem or pathway that their identifiers have in BiGG, VMH, KEGG or MetaCyc, so a group may be only a fragment of its pathway.

reaction | equation | compartment | EC | gene rule | PMID
4-hydroxy-L-threonine aldolase | 4-Hydroxy-L-threonine <-> Glycolaldehyde + Glycine | cytosol | - | - | -
Glycine hydroxymethyltransferase, reversible | L-Serine + 5,6,7,8-Tetrahydrofolate <-> Glycine + H2O + 5,10-Methylenetetrahydrofolate | cytosol | 2.1.2.1 | k141_39_84 | -
Glycine C-acetyltransferase | Acetyl-CoA + Glycine <-> L-2-Amino-3-oxobutanoate + CoA | cytosol | 2.3.1.29, 2.3.1.37 | k141_60_130 | -
(S)-alpha-hydroxyglutarate dehydrogenase | (S)-2-Hydroxyglutarate + NAD+ <-> 2-Oxoglutarate + H+ + NADH | cytosol | 1.1.1.272, 1.1.1.399 | k141_56_74 | -
D-serine dehydrogenase | NADP+ + D-Serine <-> 2-Aminomalonate semialdehyde + H+ + NADPH | cytosol | - | k141_6_37 | -
L-serine dehydrogenase | NADP+ + L-Serine <-> 2-Aminomalonate semialdehyde + H+ + NADPH | cytosol | 1.1.1.276 | k141_6_37 | -
Glycerate kinase | ATP + (R)-Glycerate -> D-Glycerate 2-phosphate + ADP + H+ | cytosol | 2.7.1.165, 2.7.1.31 | k141_52_154 or k141_62_4 | -
Homoserine dehydrogenase  NADH   irreversible | L-Aspartate 4-semialdehyde + H+ + NADH -> L-Homoserine + NAD+ | cytosol | 1.1.1.3 | k141_51_65 | -
Phosphoglycerate dehydrogenase | 3-Phospho-D-glycerate + NAD+ -> 3-Phosphohydroxypyruvate + H+ + NADH | cytosol | 1.1.1.95 | k141_56_74 or k141_60_180 or k141_69_127 or k141_6_45 | -
Phosphoserine transaminase | 3-Phosphohydroxypyruvate + L-Glutamate -> 2-Oxoglutarate + O-Phospho-L-serine | cytosol | 2.6.1.52 | k141_16_71 or k141_6_44 | -
Phosphoserine phosphatase (L-serine) | H2O + O-Phospho-L-serine -> Phosphate + L-Serine | cytosol | 3.1.3.3 | k141_39_8 or (k141_15_44 and k141_39_8) | -
L-serine deaminase | L-Serine -> Ammonium + Pyruvate | cytosol | 4.3.1.15, 4.3.1.17, 4.3.1.19 | k141_31_108 or k141_43_54 | -
Phospho-L-serine phosphatase (periplasmic) | H2O + O-Phospho-L-serine -> Phosphate + L-Serine | periplasm | 3.1.3.3 | k141_15_25 | -
D-serine deaminase | D-Serine -> Ammonium + Pyruvate | cytosol | 4.3.1.18 | k141_43_54 | -
L-threonine dehydrogenase | NAD+ + L-Threonine -> L-2-Amino-3-oxobutanoate + H+ + NADH | cytosol | 1.1.1.103 | k141_32_81 or k141_60_129 | -

Genes: k141_56_74, k141_6_37, k141_39_84, k141_60_130, k141_52_154, k141_62_4, k141_51_65, k141_60_180, k141_69_127, k141_6_45, k141_16_71, k141_6_44, k141_39_8, k141_15_44, k141_15_25, k141_43_54, k141_31_108, k141_32_81, k141_60_129